4-amino-2-methyl-5-phosphomethylpyrimidine biosynthesis in an organism that the file does not name
Subsystem of halo_metacyc_kegg (Halo-GEM), a genome-scale metabolic model of an organism that the file does not name. It holds 4 reactions and 9 genes.

- 4-amino-2-methyl-5-(phosphooxymethyl)pyrimidine + ATP → ADP + 4-amino-2-methyl-5-(diphosphooxymethyl)pyrimidine in the system. HMP-P kinase;phosphomethylpyrimidine kinase;hydroxymethylpyrimidine phosphate (HMP-P) kinase;4-amino-2-methyl-5-hydroxymethylpyrimidine phosphate kinase;4-amino-2-methyl-5-phosphomethylpyrimidine kinase (EC 2.7.4.7), encoded by TD01GL000220 or TD01GL000948 or TD01GL003691 or TD01GL003798.
- 5-phospho-beta-D-ribosylamine + L-glutamate + diphosphate ⇌ L-glutamine + 5-phospho-alpha-D-ribose 1-diphosphate + H2O in the system. amidophosphoribosyltransferase;phosphoribosylpyrophosphate amidotransferase (EC 2.4.2.14), encoded by TD01GL001640.
- oxygen + pyridoxine 5'-phosphate → hydrogen peroxide + pyridoxal 5'-phosphate in the system. pyridoxine 5'-phosphate oxidase;pyridoxine 5'-phosphate oxidase II;pyridoxine-5'-phosphate oxidase (EC 1.4.3.5), encoded by TD01GL001830.
- NADP+ + pyridoxine ⇌ NADPH + H+ + pyridoxal in the system. pyridoxine 4-dehydrogenase/pyridoxal reductase (EC 1.1.1.65), encoded by TD01GL001819 or TD01GL000396 or TD01GL000967.

Genes: TD01GL000220, TD01GL000948, TD01GL003691, TD01GL003798, TD01GL001640, TD01GL001830, TD01GL001819, TD01GL000396, TD01GL000967